One subsystem of AGORA2 Vibrio mimicus VM223, a genome-scale metabolic model of Vibrio mimicus VM223, version 2.01: 4 reactions and 5 genes.

1. CMP-N-acetylneuraminate:alpha-N-acetylneuraminyl-2,3-beta-D-galactoside alpha-2,8-N-acetylneuraminyltransferase
   CMP-N-acetyl-beta-neuraminate(2-) + alpha-N-acetylneuraminosyl-(2->3)-beta-D-galactosyl-(1->4)-beta-D-glucosylceramide(1-) <=> CMP + GD3 + H+  (cytosol)
   Genes: VMA_RS10580

2. CMP-N-acetylneuraminate:alpha-N-acetylneuraminyl-2,3-beta-D-galactoside alpha-2,8-N-acetylneuraminyltransferase
   alpha-N-Acetylneuraminyl-2,3-beta-D-galactosyl-R + CMP-N-acetyl-beta-neuraminate(2-) <=> alpha-N-Acetylneuraminyl-2,8-alpha-N-acetylneuraminyl-2,3-beta-D- galactosyl-R + CMP + H+  (cytosol)
   Genes: VMA_RS10580

3. D-Galactosyl-N-acetyl-D-galactosaminyl-(N-acetylneuraminyl)-D- galactosyl-D-glucosylceramide galactohydrolase
   ganglioside GM1 + H2O <=> N-Acetyl-D-galactosaminyl-1,4-beta-N-acetylneuraminyl-2,3-alpha-D- galactosyl-1,4-beta-D-glucosylceramide + D-Galactose  (cytosol)
   Genes: VMA_RS18085 or WP_005519103.1

4. UDP-alpha-D-galactose:D-galactosyl-(1->4)-beta-D-glucosyl-R 3-beta-galactosyltransferase
   D-Galactosyl-1,4-beta-D-glucosyl-R + UDP-D-galactose(2-) <=> D-Galactosyl-1,3-beta-D-galactosyl-1,4-beta-D-glucosyl-R + H+ + UDP  (cytosol)
   Genes: WP_001081504.1 or VMA_RS17685

Subsystem: N-glycan degradation